One subsystem of target_model_Cluster23_nrps_t1pks_lantipeptide (kaist-sbml/gem), a genome-scale metabolic model of an organism or community that the file does not name: 4 reactions and 11 genes.

1. RX:glutathione R-transferase
   halide + R-S-glutathione <-> RX + Reduced glutathione  (cytoplasm)
   Genes: XNR_RS07385 or XNR_RS26330 or XNR_RS23985 or XNR_RS27410 or XNR_RS21335 or XNR_RS24540 or XNR_RS27710

2. L-glutamate:L-cysteine gamma-ligase (ADP-forming)
   ADP + L-gamma-glutamyl-L-cysteinate(1-) + Phosphate + H+ <-> ATP + L-Glutamate + L-Cysteine  (cytoplasm)
   Genes: XNR_RS28130

3. tryparedoxin:hydroperoxide oxidoreductase
   Tryparedoxin + CH3OO- <-> Tryparedoxin disulfide + H2O + a primary alcohol  (cytoplasm)
   Genes: XNR_RS20400 or XNR_RS27910 or XNR_RS19310

4. trypanothione:hydroperoxide oxidoreductase
   H2O + a primary alcohol + trypanothione disulfide(1+) <-> CH3OO- + trypanothione(1+)  (cytoplasm)
   Genes: XNR_RS20400 or XNR_RS27910 or XNR_RS19310

Genes: XNR_RS07385, XNR_RS26330, XNR_RS23985, XNR_RS27410, XNR_RS21335, XNR_RS24540, XNR_RS27710, XNR_RS20400, XNR_RS27910, XNR_RS19310, XNR_RS28130

Subsystem: Glutathione metabolism